Fluorobenzoate degradation - Enterobacteriaceae bacterium FGI 57
KEGG pathway ebf00364
Organism: Enterobacteriaceae bacterium FGI 57 (Prokaryotes > Bacteria > Enterobacteria > unclassified Enterobacteriaceae)
Projected from a reference pathway through KEGG orthologs, so not all of it need apply to this organism.
Class: Metabolism > Xenobiotics biodegradation and metabolism

Reactions
- 2-Fluorobenzoate => 2-Fluorocyclohexadiene-cis,cis-1,2-diol-1-carboxylate. 2-Fluorobenzoate + NADH + H+ + Oxygen <=> 2-Fluorocyclohexadiene-cis,cis-1,2-diol-1-carboxylate + NAD+ (R08100, EC 1.14.12.10). Catalysed by benzoate/toluate 1,2-dioxygenase subunit alpha: D782_2130; benzoate/toluate 1,2-dioxygenase subunit beta: D782_2131; benzoate/toluate 1,2-dioxygenase reductase component: D782_2132.
- 2-Fluorobenzoate => 6-Fluorocyclohexadiene-cis,cis-1,2-diol-1-carboxylate. 2-Fluorobenzoate + NADH + H+ + Oxygen <=> 6-Fluorocyclohexadiene-cis,cis-1,2-diol-1-carboxylate + NAD+ (R08101, EC 1.14.12.10). Catalysed by benzoate/toluate 1,2-dioxygenase subunit alpha: D782_2130; benzoate/toluate 1,2-dioxygenase subunit beta: D782_2131; benzoate/toluate 1,2-dioxygenase reductase component: D782_2132.
- 3-Fluorocatechol => 2-Fluoro-cis,cis-muconate. 3-Fluorocatechol + Oxygen <=> 2-Fluoro-cis,cis-muconate (R08114, EC 1.13.11.1). Catalysed by catechol 1,2-dioxygenase: D782_1312, D782_2129.
- 5-Fluoromuconolactone => 2-Maleylacetate. 5-Fluoromuconolactone + H2O <=> 2-Maleylacetate + Hydrofluoric acid (R08120, EC 3.1.1.45). Catalysed by carboxymethylenebutenolidase: D782_4323.
- 4-Fluorocatechol => 3-Fluoro-cis,cis-muconate. 4-Fluorocatechol + Oxygen <=> 3-Fluoro-cis,cis-muconate (R08115, EC 1.13.11.1). Catalysed by catechol 1,2-dioxygenase: D782_1312, D782_2129.
- 3-Fluoro-cis,cis-muconate <=> 4-Fluoromuconolactone (R08116, EC 5.5.1.1). Catalysed by muconate cycloisomerase: D782_2127.
- 4-Fluoromuconolactone => 2-Maleylacetate. 4-Fluoromuconolactone + H2O <=> 2-Maleylacetate + Hydrofluoric acid (R08121, EC 3.1.1.45). Catalysed by carboxymethylenebutenolidase: D782_4323.
- 3-Fluorobenzoate => 3-Fluorocyclohexadiene-cis,cis-1,2-diol-1-carboxylate. 3-Fluorobenzoate + NADH + Oxygen + H+ <=> 3-Fluorocyclohexadiene-cis,cis-1,2-diol-1-carboxylate + NAD+ (R08108, EC 1.14.12.10). Catalysed by benzoate/toluate 1,2-dioxygenase subunit alpha: D782_2130; benzoate/toluate 1,2-dioxygenase subunit beta: D782_2131; benzoate/toluate 1,2-dioxygenase reductase component: D782_2132.
- 3-Fluorocyclohexadiene-cis,cis-1,2-diol-1-carboxylate => 3-Fluorocatechol. 3-Fluorocyclohexadiene-cis,cis-1,2-diol-1-carboxylate + NAD+ <=> 3-Fluorocatechol + NADH + CO2 + H+ (R08111, EC 1.3.1.25). Catalysed by dihydroxycyclohexadiene carboxylate dehydrogenase: D782_2133.
- 3-Fluorobenzoate => 5-Fluorocyclohexadiene-cis,cis-1,2-diol-1-carboxylate. 3-Fluorobenzoate + NADH + H+ + Oxygen <=> 5-Fluorocyclohexadiene-cis,cis-1,2-diol-1-carboxylate + NAD+ (R08109, EC 1.14.12.10). Catalysed by benzoate/toluate 1,2-dioxygenase subunit alpha: D782_2130; benzoate/toluate 1,2-dioxygenase subunit beta: D782_2131; benzoate/toluate 1,2-dioxygenase reductase component: D782_2132.
- 5-Fluorocyclohexadiene-cis,cis-1,2-diol-1-carboxylate => 4-Fluorocatechol. 5-Fluorocyclohexadiene-cis,cis-1,2-diol-1-carboxylate + NAD+ <=> 4-Fluorocatechol + NADH + CO2 + H+ (R08112, EC 1.3.1.25). Catalysed by dihydroxycyclohexadiene carboxylate dehydrogenase: D782_2133.
- 4-Fluorobenzoate => 4-Fluorocyclohexadiene-cis,cis-1,2-diol-1-carboxylate. 4-Fluorobenzoate + NADH + H+ + Oxygen <=> 4-Fluorocyclohexadiene-cis,cis-1,2-diol-1-carboxylate + NAD+ (R08110, EC 1.14.12.10). Catalysed by benzoate/toluate 1,2-dioxygenase subunit alpha: D782_2130; benzoate/toluate 1,2-dioxygenase subunit beta: D782_2131; benzoate/toluate 1,2-dioxygenase reductase component: D782_2132.
- 4-Fluorocyclohexadiene-cis,cis-1,2-diol-1-carboxylate => 4-Fluorocatechol. 4-Fluorocyclohexadiene-cis,cis-1,2-diol-1-carboxylate + NAD+ <=> 4-Fluorocatechol + NADH + CO2 + H+ (R08113, EC 1.3.1.25). Catalysed by dihydroxycyclohexadiene carboxylate dehydrogenase: D782_2133.
